Path2Models BMID000000141895: Lipopolysaccharide biosynthesis
Organism: Acinetobacter baumannii (strain 1656-2)
12 reactions and 12 genes.
The model assigns no subsystems; reactions are grouped by the KEGG pathway of their KEGG reaction, so a group may be only a fragment of its pathway. Arrows are two-way because the pipeline did not curate directions.

1. R05146, EC 2.3.1.-
   (KDO)2-(lauroyl)-lipid IVA + holo-[acyl-carrier protein] ⇌ a dodecanoyl-[acp] + (KDO)2-lipid IVA  (intracellular)
   Genes: ABK1_0473 or ABK1_1699

2. CMP-3-deoxy-D-manno-oct-2-ulosonate:(KDO)-lipid IVA 3-deoxy-D-manno-oct-2-ulosonate transferase, EC 2.4.99.13
   H(+) + CMP + (KDO)2-lipid IVA ⇌ (KDO)-lipid IVA + CMP-3-deoxy-D-manno-octulosonate  (intracellular)
   Genes: ABK1_3559

3. CTP:3-deoxy-D-manno-octulosonate cytidylyltransferase, EC 2.7.7.38
   H(+) + diphosphate(3-) + CMP-3-deoxy-D-manno-octulosonate ⇌ CTP(3-) + 3-deoxy-D-manno-octulosonate  (intracellular)
   Genes: ABK1_2063

4. 3-Deoxy-D-manno-octulosonate-8-phosphate 8-phosphohydrolase, EC 3.1.3.45
   phosphate + 3-deoxy-D-manno-octulosonate ⇌ 8-phosphonato-3-deoxy-D-manno-oct-2-ulosonate(3-) + H2O  (intracellular)
   Genes: ABK1_1680

5. phosphoenolpyruvate:D-arabinose-5-phosphate C-(1-carboxyvinyl)transferase (phosphate-hydrolysing, 2-carboxy-2-oxoethyl-forming), EC 2.5.1.55, 4.1.2.16
   D-arabinose 5-phosphate + H2O + phosphoenolpyruvate ⇌ 8-phosphonato-3-deoxy-D-manno-oct-2-ulosonate(3-) + phosphate  (intracellular)
   Genes: ABK1_2475

6. CMP-3-deoxy-D-manno-oct-2-ulosonate:lipid IVA 3-deoxy-D-manno-oct-2-ulosonate transferase, EC 2.4.99.12
   H(+) + (KDO)-lipid IVA + CMP ⇌ lipid IVA(4-) + CMP-3-deoxy-D-manno-octulosonate  (intracellular)
   Genes: ABK1_3559

7. ATP:2,3,2',3'-tetrakis(3-hydroxytetradecanoyl)-D-glucosaminyl-beta-D-1,6-glucosaminyl-alpha-phosphate 4-O'-phosphotransferase, EC 2.7.1.130
   H(+) + lipid IVA(4-) + ADP ⇌ lipid A disaccharide + ATP  (intracellular)
   Genes: ABK1_2062

8. UDP-2,3-bis(3-hydroxytetradecanoyl)glucosamine:2,3-bis-(3-hydroxytetradecanoyl)-alpha-D-glucosaminyl-1-phosphate 2,3-bis(3-hydroxytetradecanoyl)-glucosaminyltransferase, EC 2.4.1.182
   H(+) + lipid A disaccharide + UDP ⇌ UDP-2,3-bis(3-hydroxytetradecanoyl)-D-glucosamine(2-) + lipid X(2-)  (intracellular)
   Genes: ABK1_2156

9. UDP-2,3-bis[(3R)-3-hydroxymyristoyl]-alpha-D-glucosamine 2,3-bis[(3R)-3-hydroxymyristoyl]-beta-D-glucosaminyl 1-phosphate phosphohydrolase, EC 3.6.1.54
   2 H(+) + lipid X(2-) + UMP(2-) ⇌ UDP-2,3-bis(3-hydroxytetradecanoyl)-D-glucosamine(2-) + H2O  (intracellular)
   Genes: ABK1_1429

10. (3R)-3-hydroxymyristoyl-[acyl-carrier protein]:UDP-3-O-[(3R)-3-hydroxymyristoyl]-alpha-D-glucosamine N-acetyltransferase, EC 2.3.1.191
   UDP-2,3-bis(3-hydroxytetradecanoyl)-D-glucosamine(2-) + holo-[acyl-carrier protein] ⇌ (3R)-3-Hydroxytetradecanoyl-[acyl-carrier protein] + UDP-3-O-[(3R)-3-hydroxytetradecanoyl]-D-glucosamine(1-)  (intracellular)
   Genes: ABK1_2554

11. (R)-3-Hydroxytetradecanoly-[acyl-carrier-protein]:UDP-N-acetyl-glucosamine 3-O-(3-hydroxytetradecanoyl)transferase, EC 2.3.1.129
   UDP-3-O-[(3R)-3-hydroxytetradecanoyl]-N-acetyl-alpha-D-glucosamine + holo-[acyl-carrier protein] ⇌ (3R)-3-Hydroxytetradecanoyl-[acyl-carrier protein] + UDP-N-acetyl-alpha-D-glucosamine(2-)  (intracellular)
   Genes: ABK1_2552

12. UDP-3-O-[(3R)-3-hydroxymyristoyl]-N-acetylglucosamine amidohydrolase, EC 3.5.1.108
   H2O + UDP-3-O-[(3R)-3-hydroxytetradecanoyl]-N-acetyl-alpha-D-glucosamine ⇌ UDP-3-O-[(3R)-3-hydroxytetradecanoyl]-D-glucosamine(1-) + acetate  (intracellular)
   Genes: ABK1_3579